One subsystem of KBase model GCF_000757785.1, a genome-scale metabolic model of Pluralibacter gergoviae: 19 reactions and 60 genes.
The model file names no subsystems; reactions are grouped by the subsystem or pathway that their identifiers have in BiGG, VMH, KEGG or MetaCyc, so a group may be only a fragment of its pathway.

reaction | equation | compartment | EC | gene rule | PMID
hydrogenase (ubiquinone-8: 2 protons) | 2 H+ [cytosol] + H2 [cytosol] + Ubiquinone-8 [cytosol] → 2 H+ [extracellular space] + Ubiquinol-8 [cytosol] | several | 1.18.99.1 | LG71_RS09510 and LG71_RS09500 and LG71_RS09520 and LG71_RS09515 and LG71_RS09525 and LG71_RS20765 and LG71_RS09505 | -
succinate dehyrdogenase | FADH2 + Ubiquinone-8 → FAD + H+ + Ubiquinol-8 | cytosol | - | (LG71_RS20795 and LG71_RS20790 and LG71_RS06275 and LG71_RS06270) or LG71_RS20805 or LG71_RS20800 | -
Glucose dehydrogenase (ubiquinone-8 as acceptor) | H2O [cytosol] + D-Glucose [cytosol] + Ubiquinone-8 [extracellular space] → H+ [cytosol] + GLCN [cytosol] + Ubiquinol-8 [extracellular space] | several | - | LG71_RS19940 or LG71_RS23870 | -
NAD(P) transhydrogenase | NADH [cytosol] + NADP [cytosol] + 2 H+ [extracellular space] ⇌ NAD [cytosol] + NADPH [cytosol] + 2 H+ [cytosol] | several | 1.6.1.1 | (LG71_RS15660 and LG71_RS15665) or LG71_RS04685 | -
lactate oxidation | L-Lactate + Ubiquinone-8 → Pyruvate + Ubiquinol-8 | cytosol | 1.1.2.3 | LG71_RS02215 | -
formate dehydrogenase (quinone-8: 2 protons) | Formate [cytosol] + 3 H+ [cytosol] + Ubiquinone-8 [cytosol] → CO2 [cytosol] + 2 H+ [extracellular space] + Ubiquinol-8 [cytosol] | several | 1.2.2.1 | LG71_RS04445 and LG71_RS16845 and LG71_RS04460 and LG71_RS16860 and LG71_RS04450 and LG71_RS16850 and LG71_RS05820 and LG71_RS16855 and LG71_RS05825 and LG71_RS04455 and LG71_RS09555 | -
Trimethylamine N-oxide reductase (demethylmenaquinol 8) | H+ [cytosol] + (CH3)3NO [cytosol] + 2-Demethylmenaquinol 8 [extracellular space] ⇌ H2O [cytosol] + (CH3)3N [cytosol] + 2-Demethylmenaquinone 8 [extracellular space] | several | - | LG71_RS07760 or LG71_RS07755 | -
Trimethylamine N-oxide reductase (menaquinol 8) | H+ + (CH3)3NO + Menaquinol 8 ⇌ H2O + (CH3)3N + Menaquinone 8 | cytosol | - | LG71_RS19600 and LG71_RS19610 and LG71_RS19605 | -
Trimethylamine N-oxide reductase (demethylmenaquinol 8) | H+ + (CH3)3NO + 2-Demethylmenaquinol 8 ⇌ H2O + (CH3)3N + 2-Demethylmenaquinone 8 | cytosol | - | LG71_RS19600 and LG71_RS19610 and LG71_RS19605 | -
Trimethylamine N-oxide reductase (menaquinol 8) | H+ [cytosol] + (CH3)3NO [cytosol] + Menaquinol 8 [extracellular space] ⇌ H2O [cytosol] + (CH3)3N [cytosol] + Menaquinone 8 [extracellular space] | several | - | LG71_RS07760 or LG71_RS07755 | -
quinone reductase | NADH + H+ + 2-Demethylmenaquinone 8 → NAD + 2-Demethylmenaquinol 8 | cytosol | 1.6.5.2, 1.6.5.3 | LG71_RS18435 | -
Dimethyl sulfoxide reductase (Demethylmenaquinol 8) | DMSO + 2-Demethylmenaquinol 8 ⇌ H2O + Methyl sulfide + 2-Demethylmenaquinone 8 | cytosol | - | LG71_RS19600 and LG71_RS19610 and LG71_RS19605 | -
Dimethyl sulfoxide reductase (Menaquinol 8) | DMSO + Menaquinol 8 ⇌ H2O + Methyl sulfide + Menaquinone 8 | cytosol | - | LG71_RS19600 and LG71_RS19610 and LG71_RS19605 | -
NADH dehydrogenase (menaquinone-8 & 0 protons) | NADH + H+ + Menaquinone 8 → NAD + Menaquinol 8 | cytosol | 1.6.5.3 | LG71_RS18435 | -
Nitrate reductase (Menaquinol-8) | 2 H+ [cytosol] + Nitrate [cytosol] + Menaquinol 8 [cytosol] ⇌ H2O [cytosol] + 2 H+ [extracellular space] + Nitrite [cytosol] + Menaquinone 8 [cytosol] | several | - | (LG71_RS02800 and LG71_RS19980) or LG71_RS19985 or (LG71_RS14780 and LG71_RS14795 and LG71_RS16890 and LG71_RS16885 and LG71_RS14785 and LG71_RS16895 and LG71_RS14790 and LG71_RS16900) or LG71_RS05945 | -
glycerol-3-phosphate dehydrogenase (menaquinone-8) | Glycerol-3-phosphate + Menaquinone 8 → Glycerone-phosphate + Menaquinol 8 | cytosol | 1.1.99.5 | LG71_RS03040 or (LG71_RS11895 and LG71_RS11900) | -
cytochrome oxidase bd (menaquinol-8: 2 protons) | 0.5 O2 [cytosol] + 2 H+ [cytosol] + Menaquinol 8 [cytosol] → H2O [cytosol] + 2 H+ [extracellular space] + Menaquinone 8 [cytosol] | several | - | LG71_RS22655 or LG71_RS20765 or LG71_RS22665 or LG71_RS20760 or LG71_RS20805 or LG71_RS22670 or LG71_RS22660 | -
L-Lactate dehydrogenase (menaquinone) | L-Lactate + Menaquinone 8 → Pyruvate + Menaquinol 8 | cytosol | 1.1.2.3 | LG71_RS02215 | -
Nitrate reductase (Ubiquinol-8) | 2 H+ [cytosol] + Nitrate [cytosol] + Ubiquinol-8 [cytosol] → H2O [cytosol] + 2 H+ [extracellular space] + Nitrite [cytosol] + Ubiquinone-8 [cytosol] | several | 1.7.99.4 | LG71_RS19985 or (LG71_RS14780 and LG71_RS14795 and LG71_RS16890 and LG71_RS16885 and LG71_RS14785 and LG71_RS16895 and LG71_RS14790 and LG71_RS16900) or LG71_RS05945 or (LG71_RS05965 and LG71_RS05960 and LG71_RS05950 and LG71_RS05955) | -

Genes: LG71_RS09510, LG71_RS09500, LG71_RS09520, LG71_RS09515, LG71_RS09525, LG71_RS20765, LG71_RS09505, LG71_RS20795, LG71_RS20790, LG71_RS06275, LG71_RS06270, LG71_RS20805, LG71_RS20800, LG71_RS19600, LG71_RS19610, LG71_RS19605, LG71_RS18435, LG71_RS19940, LG71_RS23870, LG71_RS15660, LG71_RS15665, LG71_RS04685, LG71_RS02215, LG71_RS04445, LG71_RS16845, LG71_RS04460, LG71_RS16860, LG71_RS04450, LG71_RS16850, LG71_RS05820, LG71_RS16855, LG71_RS05825, LG71_RS04455, LG71_RS09555, LG71_RS03040, LG71_RS11895, LG71_RS11900, LG71_RS02800, LG71_RS19980, LG71_RS19985, LG71_RS14780, LG71_RS14795, LG71_RS16890, LG71_RS16885, LG71_RS14785, LG71_RS16895, LG71_RS14790, LG71_RS16900, LG71_RS05945, LG71_RS07760, LG71_RS07755, LG71_RS05965, LG71_RS05960, LG71_RS05950, LG71_RS05955, LG71_RS22655, LG71_RS22665, LG71_RS20760, LG71_RS22670, LG71_RS22660

Subsystem: Oxidative Phosphorylation